ceramide and sphingolipid recycling and degradation (yeast) in Phenylobacterium zucineum
Subsystem of Phenylobacterium-zucineum (paromita98/RECONSTRUCTION-OF-GENOME-SCALE-METABOLIC-MODEL), a genome-scale metabolic model of Phenylobacterium zucineum. It holds 56 reactions and 9 genes.

- H2O + NADP + 2,5-Dioxopentanoate <-> 2 H+ + 2-Oxoglutarate + NADPH in the cytosol. 2,5-dioxopentanoate:NADP+ 5-oxidoreductase (EC 1.2.1.3, 1.1.1.70), encoded by NC_011144_1_1133377_1131989 or NC_011144_1_1842043_1843404 or NC_011144_1_2233759_2232326 or NC_011144_1_2827533_2826115 or NC_011144_1_3263137_3261725. KEGG R00264; MetaNetX MNXR106443.
- H2O + NAD + Acetaldehyde -> 2 H+ + NADH + Acetate in the cytosol. Acetaldehyde:NAD+ oxidoreductase (EC 1.2.1.3, 1.1.1.70), encoded by NC_011144_1_1133377_1131989 or NC_011144_1_1842034_1843413 or NC_011144_1_2233684_2232263 or NC_011144_1_2827533_2826115 or NC_011144_1_3263137_3261725. KEGG R00710; MetaNetX MNXR95749.
- 2 H+ + NADH + beta-Alanine <-> H2O + NAD + 3-Aminopropanal in the cytosol. 3-aminopropanal:NAD+ oxidoreductase (EC 1.2.1.3, 1.1.1.70), encoded by NC_011144_1_1133377_1131989 or NC_011144_1_1842034_1843413 or NC_011144_1_2233684_2232263 or NC_011144_1_2827533_2826115 or NC_011144_1_3263137_3261725. KEGG R00904; MetaNetX MNXR95748.
- ATP + CoA + Butyrate -> H+ + AMP + PPi + Butyryl-CoA in the cytosol. Butanoate:CoA ligase (AMP-forming) (EC 6.2.1.2, 6.2.1.3), encoded by NC_011144_1_2306862_2308418 or NC_011144_1_2389180_2390715. KEGG R01176; MetaNetX MNXR106852.
- ATP + CoA + Palmitate -> H+ + AMP + PPi + Palmitoyl-CoA in the cytosol. Palmitate:CoA ligase (AMP-forming) (EC 6.2.1.2, 6.2.1.3), encoded by NC_011144_1_2306862_2308418 or NC_011144_1_2389180_2390715. KEGG R01280; MetaNetX MNXR99153.
- H2O + NAD + D-Glyceraldehyde -> 2 H+ + NADH + Glycerate in the cytosol. D-Glyceraldehyde:NAD+ oxidoreductase (EC 1.2.1.3, 1.1.1.70), encoded by NC_011144_1_1133377_1131989 or NC_011144_1_1842043_1843404 or NC_011144_1_2233759_2232326 or NC_011144_1_2827533_2826115 or NC_011144_1_3263137_3261725. KEGG R01752; MetaNetX MNXR100310.
- H2O + NADP + 4-Aminobutanal -> 2 H+ + NADPH + GABA in the cytosol. 4-Aminobutyraldehyde:NAD+ oxidoreductase (EC 1.2.1.3, 1.1.1.70), encoded by NC_011144_1_1133377_1131989 or NC_011144_1_1842043_1843404 or NC_011144_1_2233759_2232326 or NC_011144_1_2827533_2826115 or NC_011144_1_3263137_3261725. KEGG R01986; MetaNetX MNXR94991.
- H2O + NAD + 4-Aminobutanal -> 2 H+ + NADH + GABA in the cytosol. 4-aminobutanal:NAD+ 1-oxidoreductase (EC 1.2.1.3, 1.1.1.70), encoded by NC_011144_1_1133377_1131989 or NC_011144_1_1842043_1843404 or NC_011144_1_2233759_2232326 or NC_011144_1_2827533_2826115 or NC_011144_1_3263137_3261725. KEGG R02549; MetaNetX MNXR95191.
- H2O + NAD + Indoleacetaldehyde <-> 2 H+ + NADH + Indoleacetate in the cytosol. Indole-3-acetaldehyde:NAD+ oxidoreductase (EC 1.2.1.3, 1.1.1.70), encoded by NC_011144_1_1133377_1131989 or NC_011144_1_1842043_1843404 or NC_011144_1_2233759_2232326 or NC_011144_1_2827533_2826115 or NC_011144_1_3263137_3261725. KEGG R02678; MetaNetX MNXR95744.
- H2O + NAD + 2-Propyn-1-al <-> 2 H+ + NADH + Propynoate in the cytosol. 2-Propyn-1-al:NAD+ oxidoreductase (EC 1.2.1.3, 1.1.1.70), encoded by NC_011144_1_1133377_1131989 or NC_011144_1_1842043_1843404 or NC_011144_1_2233759_2232326 or NC_011144_1_2827533_2826115 or NC_011144_1_3263137_3261725. KEGG R02940; MetaNetX MNXR107839.
- 2 H2O + NAD + Glucurone -> 3 H+ + NADH + D-Glucarate in the cytosol. D-Glucuronolactone:NAD+ oxidoreductase (EC 1.2.1.3, 1.1.1.70), encoded by NC_011144_1_1133377_1131989 or NC_011144_1_1842043_1843404 or NC_011144_1_2233759_2232326 or NC_011144_1_2827533_2826115 or NC_011144_1_3263137_3261725. KEGG R02957; MetaNetX MNXR95753.
- H2O + NAD + 4-Trimethylammoniobutanal <-> 2 H+ + NADH + gamma-butyrobetaine in the cytosol. 4-Trimethylammoniobutanal:NAD+ 1-oxidoreductase (EC 1.2.1.3, 1.1.1.70), encoded by NC_011144_1_1133377_1131989 or NC_011144_1_1842043_1843404 or NC_011144_1_2233759_2232326 or NC_011144_1_2827533_2826115 or NC_011144_1_3263137_3261725. KEGG R03283; MetaNetX MNXR108074.
- H2O + NAD + Protocatechuatealdehyde <-> 2 H+ + NADH + Homoprotocatechuate in the cytosol. 3,4-Dihydroxyphenylacetaldehyde:NAD+ oxidoreductase (EC 1.2.1.3, 1.1.1.70), encoded by NC_011144_1_1133377_1131989 or NC_011144_1_1842034_1843413 or NC_011144_1_2233684_2232263 or NC_011144_1_2827533_2826115 or NC_011144_1_3263137_3261725. KEGG R03300; MetaNetX MNXR94831.
- H2O + NAD + 3-Oxo-2-methylpropanoate <-> 2 H+ + NADH + Methylmalonate in the cytosol. (S)-Methylmalonate semialdehyde:NAD+ oxidoreductase (EC 1.2.1.3, 1.1.1.70), encoded by NC_011144_1_1133377_1131989 or NC_011144_1_1842043_1843404 or NC_011144_1_2233759_2232326 or NC_011144_1_2827533_2826115 or NC_011144_1_3263137_3261725.
- H2O + NAD + Imidazole acetaldehyde <-> 2 H+ + NADH + 4-Imidazoleacetate in the cytosol. Imidazole acetaldehyde:NAD+ oxidoreductase (EC 1.2.1.3, 1.1.1.70), encoded by NC_011144_1_1133377_1131989 or NC_011144_1_1842043_1843404 or NC_011144_1_2233759_2232326 or NC_011144_1_2827533_2826115 or NC_011144_1_3263137_3261725. KEGG R04065; MetaNetX MNXR95745.
- H2O + NAD + 3alpha,7alpha-Dihydroxy-5beta-cholestan-26-al <-> 2 H+ + NADH + 3alpha,7alpha-Dihydroxy-5beta-cholestanate in the cytosol. 3alpha,7alpha-Dihydroxy-5beta-cholestan-26-al:NAD+ oxidoreductase (EC 1.2.1.3, 1.1.1.70), encoded by NC_011144_1_1133377_1131989 or NC_011144_1_1842043_1843404 or NC_011144_1_2233759_2232326 or NC_011144_1_2827533_2826115 or NC_011144_1_3263137_3261725. KEGG R04506; MetaNetX MNXR108934.
- H2O + NAD + 3,4-Dihydroxymandelaldehyde <-> 2 H+ + NADH + Dihydroxymandelic acid in the cytosol. 3,4-Dihydroxymandelaldehyde:NAD+ oxidoreductase (EC 1.2.1.3, 1.1.1.70), encoded by NC_011144_1_1133377_1131989 or NC_011144_1_1842034_1843413 or NC_011144_1_2233684_2232263 or NC_011144_1_2827533_2826115 or NC_011144_1_3263137_3261725. KEGG R04882; MetaNetX MNXR109188.
- H2O + NAD + 3-Methoxy-4-hydroxyphenylglycolaldehyde <-> 2 H+ + NADH + Vanillylmandelic acid in the cytosol. 3-Methoxy-4-hydroxyphenylglycolaldehyde:NAD+ oxidoreductase (EC 1.2.1.3, 1.1.1.70), encoded by NC_011144_1_1133377_1131989 or NC_011144_1_1842034_1843413 or NC_011144_1_2233684_2232263 or NC_011144_1_2827533_2826115 or NC_011144_1_3263137_3261725. KEGG R04891; MetaNetX MNXR109196.
- H2O + NAD + 5-Hydroxyindoleacetaldehyde <-> 2 H+ + NADH + 5-Hydroxyindoleacetate in the cytosol. 5-Hydroxyindoleacetaldehyde:NAD+ oxidoreductase (EC 1.2.1.3, 1.1.1.70), encoded by NC_011144_1_1133377_1131989 or NC_011144_1_1842043_1843404 or NC_011144_1_2233759_2232326 or NC_011144_1_2827533_2826115 or NC_011144_1_3263137_3261725. KEGG R04903; MetaNetX MNXR109205.
- H2O + NAD + N4-Acetylaminobutanal <-> 2 H+ + NADH + 4-Acetamidobutanoate in the cytosol. N4-Acetylaminobutanal:NAD+ oxidoreductase (EC 1.2.1.3, 1.1.1.70), encoded by NC_011144_1_1133377_1131989 or NC_011144_1_1842043_1843404 or NC_011144_1_2233759_2232326 or NC_011144_1_2827533_2826115 or NC_011144_1_3263137_3261725. KEGG R05050; MetaNetX MNXR101805.
- H2O + NAD + 2-Chloroethanal <-> 2 H+ + NADH + Chloroacetic acid in the cytosol. Chloroacetaldehyde:NAD+ oxidoreductase (EC 1.2.1.3, 1.1.1.70), encoded by NC_011144_1_1133377_1131989 or NC_011144_1_1842043_1843404 or NC_011144_1_2233759_2232326 or NC_011144_1_2827533_2826115 or NC_011144_1_3263137_3261725. KEGG R05286; MetaNetX MNXR109457.
- H2O + NAD + Perillaldehyde <-> 2 H+ + NADH + Perillic acid in the cytosol. Aldehyde:NAD+ oxidoreductase (EC 1.2.1.3, 1.1.1.70), encoded by NC_011144_1_1133377_1131989 or NC_011144_1_1842043_1843404 or NC_011144_1_2233759_2232326 or NC_011144_1_2827533_2826115 or NC_011144_1_3263137_3261725. KEGG R06366; MetaNetX MNXR110183.
- ATP + CoA + fa1 -> AMP + PPi + fa1coa in the cytosol. FACOAL140(ISO) (EC 6.2.1.2, 6.2.1.3), encoded by NC_011144_1_2306862_2308418 or NC_011144_1_2389180_2390715.
- ATP + CoA + fa4 -> AMP + PPi + fa4coa in the cytosol. FACOAL150(anteiso) (EC 6.2.1.2, 6.2.1.3), encoded by NC_011144_1_2306862_2308418 or NC_011144_1_2389180_2390715.
- ATP + CoA + fa3 -> AMP + PPi + fa3coa in the cytosol. FACOAL150(ISO) (EC 6.2.1.2, 6.2.1.3), encoded by NC_011144_1_2306862_2308418 or NC_011144_1_2389180_2390715.
- ATP + CoA + fa6 -> AMP + PPi + fa6coa in the cytosol. FACOAL160(ISO) (EC 6.2.1.2, 6.2.1.3), encoded by NC_011144_1_2306862_2308418 or NC_011144_1_2389180_2390715.
- ATP + CoA + fa12 -> AMP + PPi + fa12coa in the cytosol. FACOAL170(anteiso) (EC 6.2.1.2, 6.2.1.3), encoded by NC_011144_1_2306862_2308418 or NC_011144_1_2389180_2390715.
- ATP + CoA + fa11 -> AMP + PPi + fa11coa in the cytosol. FACOAL170(ISO) (EC 6.2.1.2, 6.2.1.3), encoded by NC_011144_1_2306862_2308418 or NC_011144_1_2389180_2390715.
- ATP + CoA + Myristic acid -> H+ + AMP + PPi + Myristoyl-CoA in the cytosol. acyl-coenzyme A ligase (EC 6.2.1.2, 6.2.1.3), encoded by NC_011144_1_2306862_2308418 or NC_011144_1_2389180_2390715.
- ATP [cytosol] + CoA [cytosol] + H+ [extracellular space] + Decanoate [extracellular space] -> 2 H+ [cytosol] + AMP [cytosol] + PPi [cytosol] + Decanoyl-CoA [cytosol]. fatty-acid-CoA ligase (decanoate transport via vectoral Co-A coupling) (EC 6.2.1.2, 6.2.1.3), encoded by NC_011144_1_2306862_2308418 or NC_011144_1_2389180_2390715.
- ATP [cytosol] + CoA [cytosol] + H+ [extracellular space] + ddca [extracellular space] -> 2 H+ [cytosol] + AMP [cytosol] + PPi [cytosol] + Lauroyl-CoA [cytosol]. fatty-acid-CoA ligase (dodecanoate transport via vectoral Co-A coupling) (EC 6.2.1.2, 6.2.1.3), encoded by NC_011144_1_2306862_2308418 or NC_011144_1_2389180_2390715.
- ATP [cytosol] + CoA [cytosol] + H+ [extracellular space] + Myristic acid [extracellular space] -> 2 H+ [cytosol] + AMP [cytosol] + PPi [cytosol] + Myristoyl-CoA [cytosol]. fatty-acid-CoA ligase (tetradecanoate transport via vectoral Co-A coupling) (EC 6.2.1.2, 6.2.1.3), encoded by NC_011144_1_2306862_2308418 or NC_011144_1_2389180_2390715.
- ATP [cytosol] + CoA [cytosol] + H+ [extracellular space] + tetradecenoate [extracellular space] -> H+ [cytosol] + AMP [cytosol] + PPi [cytosol] + Tetradecenoyl-CoA [cytosol]. fatty-acid-CoA ligase (tetradecenoate transport via vectoral Co-A coupling) (EC 6.2.1.2, 6.2.1.3), encoded by NC_011144_1_2306862_2308418 or NC_011144_1_2389180_2390715.
- ATP [cytosol] + CoA [cytosol] + H+ [extracellular space] + Palmitate [extracellular space] -> 2 H+ [cytosol] + AMP [cytosol] + PPi [cytosol] + Palmitoyl-CoA [cytosol]. fatty-acid-CoA ligase (hexadecanoate transport via vectoral Co-A coupling) (EC 6.2.1.2, 6.2.1.3), encoded by NC_011144_1_2306862_2308418 or NC_011144_1_2389180_2390715.
- ATP [cytosol] + CoA [cytosol] + H+ [extracellular space] + hexadecenoate [extracellular space] -> H+ [cytosol] + AMP [cytosol] + PPi [cytosol] + Hexadecenoyl-CoA [cytosol]. fatty-acid-CoA ligase (hexadecenoate transport via vectoral Co-A coupling) (EC 6.2.1.2, 6.2.1.3), encoded by NC_011144_1_2306862_2308418 or NC_011144_1_2389180_2390715.
- ATP [cytosol] + CoA [cytosol] + H+ [extracellular space] + ocdca [extracellular space] -> 2 H+ [cytosol] + AMP [cytosol] + PPi [cytosol] + strcoa [cytosol]. fatty-acid-CoA ligase (octadecanoate transport via vectoral Co-A coupling) (EC 6.2.1.2, 6.2.1.3), encoded by NC_011144_1_2306862_2308418 or NC_011144_1_2389180_2390715.
- ATP [cytosol] + CoA [cytosol] + H+ [extracellular space] + octadecenoate [extracellular space] -> H+ [cytosol] + AMP [cytosol] + PPi [cytosol] + Octadecenoyl-CoA [cytosol]. fatty-acid-CoA ligase (octadecenoate transport via vectoral Co-A coupling) (EC 6.2.1.2, 6.2.1.3), encoded by NC_011144_1_2306862_2308418 or NC_011144_1_2389180_2390715.
- ATP [cytosol] + CoA [cytosol] + H+ [extracellular space] + Hexanoate [extracellular space] -> 2 H+ [cytosol] + AMP [cytosol] + PPi [cytosol] + Hexanoyl-CoA [cytosol]. fatty-acid-CoA ligase (hexanoate transport via vectoral Co-A coupling) (EC 6.2.1.2, 6.2.1.3), encoded by NC_011144_1_2306862_2308418 or NC_011144_1_2389180_2390715.
- ATP [cytosol] + CoA [cytosol] + H+ [extracellular space] + octanoate [extracellular space] -> 2 H+ [cytosol] + AMP [cytosol] + PPi [cytosol] + Octanoyl-CoA [cytosol]. fatty-acid-CoA ligase (octanoate transport via vectoral Co-A coupling) (EC 6.2.1.2, 6.2.1.3), encoded by NC_011144_1_2306862_2308418 or NC_011144_1_2389180_2390715.
- ATP + CoA + octadecynoate -> AMP + PPi + Octadecynoyl-CoA in the cytosol. fatty-acid--CoA ligase (octadecynoate) (EC 6.2.1.2, 6.2.1.3), encoded by NC_011144_1_2306862_2308418 or NC_011144_1_2389180_2390715.
- ATP + CoA + ocdca -> H+ + AMP + PPi + strcoa in the cytosol. acyl-coenzyme A ligase (EC 6.2.1.2, 6.2.1.3), encoded by NC_011144_1_2306862_2308418 or NC_011144_1_2389180_2390715. MetaNetX MNXR99164.
- ATP + CoA + ddca -> H+ + AMP + PPi + Lauroyl-CoA in the cytosol. acyl-coenzyme A ligase (EC 6.2.1.2, 6.2.1.3), encoded by NC_011144_1_2306862_2308418 or NC_011144_1_2389180_2390715. MetaNetX MNXR120051.
- ATP + CoA + Decanoate -> H+ + AMP + PPi + Decanoyl-CoA in the cytosol. fatty-acid--CoA ligase (decanoate), peroxisomal (EC 6.2.1.2, 6.2.1.3), encoded by NC_011144_1_2306862_2308418 or NC_011144_1_2389180_2390715. MetaNetX MNXR118203.
- H2O + NAD + octanal <-> 2 H+ + NADH + octanoate in the cytosol. 1-octanal dehydrogenase (NAD+) (EC 1.2.1.3, 1.1.1.70), encoded by NC_011144_1_1133377_1131989 or NC_011144_1_1842043_1843404 or NC_011144_1_2233759_2232326 or NC_011144_1_2827533_2826115 or NC_011144_1_3263137_3261725. MetaNetX MNXR95760.
- ATP + CoA + octanoate -> H+ + AMP + PPi + Octanoyl-CoA in the cytosol. octanoyl-CoA ligase (EC 6.2.1.2, 6.2.1.3), encoded by NC_011144_1_2306862_2308418 or NC_011144_1_2389180_2390715. MetaNetX MNXR99205.
- H2O + NAD + 1-Octanal <-> 2 H+ + NADH + octanoate in the cytosol. fatty aldehyde dehydrogenase (EC 1.2.1.3, 1.1.1.70), encoded by NC_011144_1_1133377_1131989 or NC_011144_1_1842043_1843404 or NC_011144_1_2233759_2232326 or NC_011144_1_2827533_2826115 or NC_011144_1_3263137_3261725.
- ATP + CoA + Fatty acid (Iso-C16:1) <-> H+ + AMP + PPi + Iso-C16:1 CoA in the cytosol. fatty-acid--CoA ligase (Iso-C16:1) (EC 6.2.1.2, 6.2.1.3), encoded by NC_011144_1_2306862_2308418 or NC_011144_1_2389180_2390715.
- ATP + CoA + Fatty acid (Anteiso-C17:1) <-> H+ + AMP + PPi + Anteiso-C17:1 CoA in the cytosol. fatty-acid--CoA ligase (anteiso-C17:1) (EC 6.2.1.2, 6.2.1.3), encoded by NC_011144_1_2306862_2308418 or NC_011144_1_2389180_2390715.
- ATP + CoA + Fatty acid (Iso-C17:1) <-> H+ + AMP + PPi + Iso-C17:1 CoA in the cytosol. fatty-acid--CoA ligase (Iso-C17:1) (EC 6.2.1.2, 6.2.1.3), encoded by NC_011144_1_2306862_2308418 or NC_011144_1_2389180_2390715.
- ATP + CoA + fa1 -> AMP + PPi + Iso-C14:0 CoA in the cytosol. fatty-acid--CoA ligase (Iso-C14:0) (EC 6.2.1.2, 6.2.1.3), encoded by NC_011144_1_2306862_2308418 or NC_011144_1_2389180_2390715.
- ATP + CoA + fa4 -> AMP + PPi + Anteiso-C15:0 CoA in the cytosol. fatty-acid--CoA ligase (anteiso-C15:0) (EC 6.2.1.2, 6.2.1.3), encoded by NC_011144_1_2306862_2308418 or NC_011144_1_2389180_2390715.
- ATP + CoA + fa3 -> AMP + PPi + Iso-C15:0 CoA in the cytosol. fatty-acid--CoA ligase (Iso-C15:0) (EC 6.2.1.2, 6.2.1.3), encoded by NC_011144_1_2306862_2308418 or NC_011144_1_2389180_2390715.
- ATP + CoA + fa6 -> AMP + PPi + Iso-C16:0 CoA in the cytosol. fatty-acid--CoA ligase (Iso-C16:0) (EC 6.2.1.2, 6.2.1.3), encoded by NC_011144_1_2306862_2308418 or NC_011144_1_2389180_2390715.
- ATP + CoA + fa11 -> AMP + PPi + Iso-C17:0 CoA in the cytosol. fatty-acid--CoA ligase (Iso-C17:0) (EC 6.2.1.2, 6.2.1.3), encoded by NC_011144_1_2306862_2308418 or NC_011144_1_2389180_2390715.
- ATP + CoA + Oleate -> H+ + AMP + PPi + cis-octadec-9-enoyl-coa in the cytosol. acyl coa transferase (c18:1(c9)) (EC 6.2.1.2, 6.2.1.3), encoded by NC_011144_1_2306862_2308418 or NC_011144_1_2389180_2390715. MetaNetX MNXR122919.
- H2O + NAD + 3-Butyn-1-al <-> 2 H+ + NADH + 3-Butynoate in the cytosol. 3-Butyn-1-al:NAD+ oxidoreductase (EC 1.2.1.3, 1.1.1.70), encoded by NC_011144_1_1133377_1131989 or NC_011144_1_1842043_1843404 or NC_011144_1_2233759_2232326 or NC_011144_1_2827533_2826115 or NC_011144_1_3263137_3261725.

Genes: NC_011144_1_1133377_1131989, NC_011144_1_1842043_1843404, NC_011144_1_2233759_2232326, NC_011144_1_2827533_2826115, NC_011144_1_3263137_3261725, NC_011144_1_1842034_1843413, NC_011144_1_2233684_2232263, NC_011144_1_2306862_2308418, NC_011144_1_2389180_2390715